Vitamin B12 metabolism in Staphylococcus aureus subsp aureus WW2703 97
Subsystem of AGORA2 Staphylococcus aureus subsp aureus WW2703 97, a genome-scale metabolic model of Staphylococcus aureus subsp aureus WW2703 97, version 2.01. It holds 11 reactions and 3 genes.

1. Cobinamide adenyltransferase, EC 2.5.1.17
   ATP + Cobinamide + proton ⇌ Adenosyl cobinamide + triphosphate(5-)  (cytosol)

2. Adenosyl cobinamide kinase, EC 2.7.1.156
   Adenosyl cobinamide + ATP → Adenosyl cobinamide phosphate + ADP + proton  (cytosol)

3. Adenosyl cobinamide phosphate guanyltransferase, EC 2.7.1.156
   Adenosyl cobinamide phosphate + GTP + proton → Adenosine-GDP-cobinamide + Diphosphate  (cytosol)

4. Adenosylcobalamin 5-phosphate synthase, EC 3.1.3.73
   Adenosine-GDP-cobinamide + N1-(alpha-D-ribosyl)-5,6-dimethylbenzimidazole → Adenosylcobalamin + GMP + proton  (cytosol)

5. cob(I)alamin adenosyltransferase, EC 2.5.1.17
   ATP + Cob(I)alamin + proton ⇌ Adenosylcobalamin + triphosphate(5-)  (cytosol)

6. Oxygen Independent coproporphyrinogen-III oxidase, EC 1.3.99.22
   2 S-Adenosyl-L-methionine + Coproporphyrinogen III → 2 Carbon dioxide + 2 5-Deoxyadenosine + 2 L-methionine + Protoporphyrinogen IX  (cytosol)

7. alpha-ribazole 5-phosphate phosphatase, EC 3.1.3.-
   N1-(5-Phospho-alpha-D-ribosyl)-5,6-dimethylbenzimidazole + Water → hydrogenphosphate + N1-(alpha-D-ribosyl)-5,6-dimethylbenzimidazole  (cytosol)

8. S adenosyl L methionine uroporphyrinogen III C methyltransferase
   S-Adenosyl-L-methionine + Uroporphyrinogen III ⇌ S-Adenosyl-L-homocysteine + proton + Precorrin 1  (cytosol)
   Genes: SAYG_RS17540

9. S adenosyl L methionine precorrin 1 C methyltransferase
   S-Adenosyl-L-methionine + Precorrin 1 ⇌ S-Adenosyl-L-homocysteine + dihydrosirohydrochlorin  (cytosol)
   Genes: SAYG_RS17540

10. sirohydrochlorin dehydrogenase (NAD), EC 1.3.1.76, 2.1.1.107
   dihydrosirohydrochlorin + Nicotinamide adenine dinucleotide → proton + Nicotinamide adenine dinucleotide - reduced + sirohydrochlorin  (cytosol)
   Genes: 585161.3.2166_1.peg or 585161.3.2273_2.peg

11. sirohydrochlorin ferrochelatase, EC 2.1.1.107, 1.3.1.76, 4.99.1.4
   Fe2+ + sirohydrochlorin → 3 proton + Siroheme  (cytosol)